One subsystem of AGORA2 Acinetobacter baumannii Naval 2, a genome-scale metabolic model of Acinetobacter baumannii Naval 2, version 2.01: 7 reactions and 8 genes.

1. N-acetylglutamate synthase, EC 2.3.1.1
   Acetyl-CoA + L-glutamate -> N-acetyl-L-glutamate(2-) + CoA + H+  (cytosol)
   Genes: 903922.3.1108_1.peg or 903922.3.2518_19_1.peg or 903922.3.2518_19_1.peg or 903922.3.3229_1.peg

2. Acetylornithine deacetylase, reversible, EC 3.5.1.14, 3.5.1.16
   N(2)-acetyl-L-ornithine + H2O <-> Acetate + Ornithine  (cytosol)
   Genes: 903922.3.128_14.peg or 903922.3.3876_8.peg or 903922.3.480_10.peg

3. ornithine carbamoyltransferase, EC 2.1.3.3
   Carbamoyl phosphate + Ornithine <-> L-citrulline + H+ + phosphate  (cytosol)
   Genes: 903922.3.3928_21.peg

4. Ornithine Decarboxylase, EC 4.1.1.17
   H+ + Ornithine -> CO2 + Putrescine  (cytosol)

5. Spermidine Synthase, EC 2.5.1.16
   S-Adenosylmethioninamine + Putrescine -> 5-Methylthioadenosine + H+ + Spermidine  (cytosol)

6. N-acetyl-g-glutamyl-phosphate reductase, EC 1.2.1.38
   2-acetamido-5-oxopentanoate + NADP+ + phosphate <-> N-acetyl-L-gamma-glutamyl phosphate(3-) + H+ + NADPH  (cytosol)
   Genes: 903922.3.2020.peg

7. L-Glutamate 5-Semialdehyde Dehydratase (Spontaneous)
   L-Glutamate 5-semialdehyde -> 1-Pyrroline-5-carboxylate + H2O + H+  (cytosol)

Genes: 903922.3.1108_1.peg, 903922.3.2518_19_1.peg, 903922.3.3229_1.peg, 903922.3.128_14.peg, 903922.3.3876_8.peg, 903922.3.480_10.peg, 903922.3.2020.peg, 903922.3.3928_21.peg

Subsystem: Urea cycle